One subsystem of Brevundimonas-naejangsanensis (paromita98/RECONSTRUCTION-OF-GENOME-SCALE-METABOLIC-MODEL), a genome-scale metabolic model of Brevundimonas naejangsanensis: 10 reactions and 5 genes.

1. 3-Hydroxypropionyl-CoA hydro-lyase, EC 4.2.1.17
   3-Hydroxypropanoyl-CoA <-> H2O + Acrylyl-CoA  (cytosol)
   Genes: NZ_CP032707_1_191874_189739 or NZ_CP032707_1_851666_853837

2. rxn02260, EC 3.1.2.4
   H2O + 3-Hydroxypropanoyl-CoA -> 2 H+ + CoA + Hydracrylic acid  (cytosol)
   Genes: NZ_CP032707_1_2956332_2955298

3. 3-hydroxypropanoate:NAD+ oxidoreductase, EC 1.1.1.59
   NAD + Hydracrylic acid <-> H+ + NADH + 3-Oxopropanoate  (cytosol)

4. 3-Oxopropanoate:NAD+ oxidoreductase (decarboxylating, CoA-acetylating), EC 1.2.1.18
   NAD + CoA + 3-Oxopropanoate -> CO2 + NADH + Acetyl-CoA  (cytosol)
   Genes: NZ_CP032707_1_1326563_1327969 or NZ_CP032707_1_153547_152096

5. 3-Oxopropanoate:NADP+ oxidoreductase (decarboxylating, CoA-acetylating), EC 1.2.1.18
   NADP + CoA + 3-Oxopropanoate -> CO2 + NADPH + Acetyl-CoA  (cytosol)
   Genes: NZ_CP032707_1_1326563_1327969 or NZ_CP032707_1_153547_152096

6. 3-oxopropanoate:NADP+ oxidoreductase (CoA-malonylating), EC 1.2.1.18
   NADP + CoA + 3-Oxopropanoate <-> H+ + NADPH + Malonyl-CoA  (cytosol)
   Genes: NZ_CP032707_1_1326563_1327969 or NZ_CP032707_1_153547_152096

7. rxn02261, EC 3.1.2.4
   H2O + 3-Hydroxypropanoyl-CoA -> 2 H+ + CoA + Hydracrylic acid  (cytosol)
   Genes: NZ_CP032707_1_2956332_2955298

8. 3-Hydroxy-2-methylpropanoyl-CoA hydrolase, EC 3.1.2.4
   H2O + 3-Hydroxyisobutyryl-CoA -> 2 H+ + CoA + 3-Hydroxyisobutyrate  (cytosol)
   Genes: NZ_CP032707_1_2956332_2955298

9. (S)-3-Hydroxyisobutyryl-CoA hydrolase, EC 3.1.2.4
   H2O + (S)-3-Hydroxyisobutyryl-CoA -> H+ + CoA + 3-Hydroxyisobutyrate  (cytosol)
   Genes: NZ_CP032707_1_2956332_2955298

10. 3-Hydroxy-2-methylpropanoyl-CoA hydrolase, EC 3.1.2.4
   H2O + 3-Hydroxyisobutyryl-CoA -> 2 H+ + CoA + (2R)-3-hydroxy-2-methylpropanoate  (cytosol)
   Genes: NZ_CP032707_1_2956332_2955298

Subsystem: acrylate degradation